AGORA2 Alcaligenes faecalis subsp faecalis NCIB 8687: genome-scale metabolic model of Alcaligenes faecalis subsp faecalis NCIB 8687 (version 2.01)
AGORA2 reconstructs the metabolism of human-associated microbes: drafts from KBase/ModelSEED refined with the DEMETER pipeline (Heinken et al. 2023, PMID 36658342).

The model has 1599 reactions, 1391 metabolites and 890 genes. Metabolites by compartment: cytosol 1095, extracellular space 148, periplasm 148.

Subsystems (reactions, genes):
- Transport, periplasmatic: 311, 0
- Exchange/demand reaction: 164, 116
- Glycerophospholipid metabolism: 137, 20
- Fatty acid synthesis: 130, 37
- Nucleotide interconversion: 63, 37
- Valine, leucine, and isoleucine metabolism: 36, 40
- Cell wall biosynthesis: 36, 21
- Folate metabolism: 30, 24
- Lipopolysaccharide biosynthesis: 30, 16
- Reactions with no subsystem: 27, 17
- Arginine and proline metabolism: 25, 31
- Ubiquinone and other terpenoid-quinone biosynthesis: 24, 20
- Phenylalanine metabolism: 24, 28
- Citric acid cycle: 22, 25
- Glyoxylate and dicarboxylate metabolism: 21, 25
- Methionine and cysteine metabolism: 20, 36
- Pyruvate metabolism: 20, 32
- Glycolysis/gluconeogenesis: 20, 29
- Glycine, serine, alanine, and threonine metabolism: 20, 31
- Histidine metabolism: 20, 25
- Peptide metabolism: 18, 4
- Biotin metabolism: 17, 11
- Tryptophan metabolism: 17, 23
- Terpenoid backbone biosynthesis: 17, 11
- Propanoate metabolism: 16, 27
- Vitamin B6 metabolism: 15, 17
- Vitamin B2 metabolism: 15, 18
- NAD metabolism: 15, 15
- Vitamin B12 metabolism: 14, 7
- Butanoate metabolism: 13, 13
- Lysine metabolism: 13, 17
- Fatty acid oxidation: 13, 11
- Pyrimidine catabolism: 13, 9
- CoA synthesis: 12, 11
- Purine synthesis: 12, 12
- Thiamine metabolism: 12, 13
- Glutamate metabolism: 12, 19
- Pentose phosphate pathway: 11, 10
- Alanine and aspartate metabolism: 10, 19
- Pyrimidine synthesis: 10, 16
- Aminosugar metabolism: 9, 10
- Heme synthesis: 9, 8
- Benzoate degradation: 8, 8
- Tyrosine metabolism: 8, 19
- Purine catabolism: 8, 11
- Urea cycle: 8, 13
- Sulfur metabolism: 8, 14
- Nitrogen metabolism: 7, 6
- Beta-alanine metabolism: 6, 8
- Glutathione metabolism: 6, 10
- Pentose and glucuronate interconversions: 6, 7
- Cholesterol metabolism: 5, 7
- Unassigned: 5, 6
- Drug metabolism: 4, 0
- Nucleotide salvage pathway: 3, 3
- Galactose metabolism: 3, 4
- Naphthalene degradation: 3, 1
- Others: 3, 11
- Inositol phosphate metabolism: 3, 2
- ROS detoxification: 3, 6
- Polycyclic aromatic hydrocarbon degradation: 2, 1
- Vitamin A metabolism: 2, 6
- Methane metabolism: 2, 1
- Fructose and mannose metabolism: 2, 2
- Nucleotide sugar metabolism: 2, 3
- tRNA Charging: 2, 2
- Miscellaneous: 2, 3
- Bile acid synthesis: 2, 6
- Selenoamino acid metabolism: 2, 3
- Aminobenzoate degradation: 1, 1
- Ascorbate and aldarate metabolism: 1, 1
- Tetrahydrobiopterin metabolism: 1, 2
- Biosynthesis of siderophore group nonribosomal peptides: 1, 2
- Taurine and hypotaurine metabolism: 1, 3
- Aminophosphonate metabolism: 1, 1
- Oxidative phosphorylation: 1, 1
- Lipoate metabolism: 1, 1
- Carbon fixation in photosynthetic organisms: 1, 1
- Steroid metabolism: 1, 1
- Starch and sucrose metabolism: 1, 1

Biomass reaction biomass411: 0.0030965 10-Formyltetrahydrofolate + 0.0030965 2-Demethylmenaquinone 8 + 0.0030965 5-Methyltetrahydrofolate + 0.0030965 acyl carrier protein + 0.025011 Peptidoglycan polymer (n subunits) + 0.0030965 Adenosylcobalamin + 0.42793 L-alanine + 0.0030965 S-Adenosyl-L-methionine + 0.2467 L-arginine + 0.20083 L-asparagine + 0.20083 L-aspartate + 40.1102 ATP + 0.0030965 calcium(2+) + 0.0030965 Chloride + 0.010648 cardiolipin (tetraoctadecanoyl, n-C18:0) + 0.010648 cardiolipin (14-methyl-hexadecanoyl, anteiso-C17) + 0.010648 cardiolipin (15-methyl-hexadecanoyl, iso-C17) + 0.0030965 Coenzyme A + 0.0030965 Co2+ + 0.025011 core oligosaccharide lipid A + 0.084104 CTP + 0.0030965 Cu2+ + 0.076146 L-cysteine + 0.013723 dATP + 0.018316 dCTP + 0.018316 dGTP + DNA replication + 0.02504 dTDP-L-rhamnose + 0.013723 dTTP + 0.0030965 Flavin adenine dinucleotide oxidized + 0.0030965 Fe2+ + 0.0030965 Fe3+ + 0.21909 L-glutamine + 0.21909 L-glutamate + 0.50987 Glycine + 0.0030965 Reduced glutathione + 0.13541 GTP + 35.5403 Water + 0.079264 L-histidine + 0.2418 L-isoleucine + 0.0030965 potassium + 0.02504 KDO(2)-lipid IV(A) with laurate + 0.37539 L-leucine + 0.28544 L-lysine + 0.1278 L-methionine + 0.0030965 magnesium + 0.0030965 Mn2+ + 0.0030965 Menaquinone 8 + 0.0030965 Nicotinamide adenine dinucleotide + 0.0030965 Nicotinamide adenine dinucleotide phosphate + 0.010648 phosphatidylethanolamine (dioctadecanoyl, n-C18:0) + 0.010648 Phosphatidylethanolamine (14-methyl-hexadecanoyl, anteiso-C17) + 0.010648 Phosphatidylethanolamine (15-methyl-hexadecanoyl, iso-C17) + 0.010648 Phosphatidylglycerol (dioctadecanoyl, n-C18:0) + 0.010648 Phosphatidylglycerol (14-methyl-hexadecanoyl, anteiso-C17) + 0.010648 Phosphatidylglycerol (15-methyl-hexadecanoyl, iso-C17) + 0.15452 L-phenylalanine + 0.0030965 Protoheme + 0.18435 L-proline + Protein biosynthesis + 0.0030965 Putrescine + 0.0030965 Pyridoxal 5-phosphate + 0.0030965 Ubiquinone-8 + 0.0030965 Riboflavin + RNA transcription + 0.17946 L-serine + 0.0030965 Siroheme + 0.0030965 sulfate + 0.0030965 Spermidine + 0.0030965 5,6,7,8-Tetrahydrofolate + 0.0030965 Thiamine diphosphate + 0.21107 L-threonine + 0.047202 L-tryptophan + 0.12068 L-tyrosine + 0.025011 Undecaprenyl diphosphate + 0.090832 UTP + 0.35223 L-valine + 0.0030965 Zinc => 0.025011 Peptidoglycan polymer (n-1 subunits) + 40 ADP + 0.0030965 apoprotein + Produced biomass + 0.0030965 Cobinamide + 0.0030965 5,6-Dimethylbenzimidazole + 40 proton + 39.9969 hydrogenphosphate + 0.4846 Diphosphate